Transport in Lactiplantibacillus plantarum
Subsystem of Lactobacillus plantarum strain TMW 1.25 (Tjmoutinho/Lactobacillus), a genome-scale metabolic model of Lactiplantibacillus plantarum. It holds 106 reactions and 114 genes.
The model file names no subsystems; reactions are grouped by the subsystem or pathway that their identifiers have in BiGG, VMH, KEGG or MetaCyc, so a group may be only a fragment of its pathway.

1. hydrogenase (ubiquinone-8: 2 protons), EC 1.18.99.1
   2 H+ [cytosol] + H2 [cytosol] + Ubiquinone-8 [cytosol] → 2 H+ [extracellular] + Ubiquinol-8 [cytosol]
   Genes: 1590_._469_._peg_._963

2. L-methionine R-oxide transport via ABC system
   H2O [cytosol] + ATP [cytosol] + L-methionine R-oxide [extracellular] → ADP [cytosol] + Phosphate [cytosol] + H+ [cytosol] + L-methionine R-oxide [cytosol]
   Genes: (1590_._469_._peg_._1465 or 1590_._469_._peg_._2010 or 1590_._469_._peg_._297) and (1590_._469_._peg_._1466 or 1590_._469_._peg_._2009 or 1590_._469_._peg_._295)

3. Lead (Pb+2) ABC transporter
   H2O [cytosol] + ATP [cytosol] + Pb [cytosol] → ADP [cytosol] + Phosphate [cytosol] + H+ [cytosol] + Pb [extracellular]
   Genes: 1590_._469_._peg_._2631 or 1590_._469_._peg_._2849 or 1590_._469_._peg_._2881

4. glycine transport in/out via proton symport, EC 2.A.3.1.-
   Glycine [extracellular] + H+ [extracellular] ⇌ Glycine [cytosol] + H+ [cytosol]
   Genes: 1590_._469_._peg_._1526 or 1590_._469_._peg_._1907 or 1590_._469_._peg_._2860

5. oligopeptide-transporting ATPase, EC 3.6.3.23, 3.A.1.5.-
   H2O [cytosol] + ATP [cytosol] + L-alanylglycine [extracellular] → ADP [cytosol] + Phosphate [cytosol] + H+ [cytosol] + L-alanylglycine [cytosol]
   Genes: 1590_._469_._peg_._1062 or 1590_._469_._peg_._1060 or 1590_._469_._peg_._1061 or (1590_._469_._peg_._1058 or 1590_._469_._peg_._17 or 1590_._469_._peg_._177 or 1590_._469_._peg_._178 or 1590_._469_._peg_._3278 or 1590_._469_._peg_._654 or 1590_._469_._peg_._79)

6. Dipeptide transport via ABC system (ala-thr), EC 3.A.1.5.-
   H2O [cytosol] + ATP [cytosol] + ala-L-Thr-L [extracellular] → ADP [cytosol] + Phosphate [cytosol] + H+ [cytosol] + ala-L-Thr-L [cytosol]
   Genes: 1590_._469_._peg_._1062 or 1590_._469_._peg_._1060 or 1590_._469_._peg_._1061 or (1590_._469_._peg_._1058 or 1590_._469_._peg_._17 or 1590_._469_._peg_._177 or 1590_._469_._peg_._178 or 1590_._469_._peg_._3278 or 1590_._469_._peg_._654 or 1590_._469_._peg_._79)

7. Dipeptide transport via ABC system (ala-glu), EC 3.A.1.5.-
   H2O [cytosol] + ATP [cytosol] + ala-L-glu-L [extracellular] → ADP [cytosol] + Phosphate [cytosol] + H+ [cytosol] + ala-L-glu-L [cytosol]
   Genes: 1590_._469_._peg_._1062 or 1590_._469_._peg_._1060 or 1590_._469_._peg_._1061 or (1590_._469_._peg_._1058 or 1590_._469_._peg_._17 or 1590_._469_._peg_._177 or 1590_._469_._peg_._178 or 1590_._469_._peg_._3278 or 1590_._469_._peg_._654 or 1590_._469_._peg_._79)

8. salicin transport via PEP:Pyr PTS
   Phosphoenolpyruvate [cytosol] + Salicin [extracellular] ⇌ Pyruvate [cytosol] + Salicin-6P [cytosol]
   Genes: (1590_._469_._peg_._1163 or 1590_._469_._peg_._2995 or 1590_._469_._peg_._2999 or 1590_._469_._peg_._746) and (1590_._469_._peg_._2995 or 1590_._469_._peg_._2999 or 1590_._469_._peg_._746) and (1590_._469_._peg_._2995 or 1590_._469_._peg_._2999 or 1590_._469_._peg_._746) and 1590_._469_._peg_._1068

9. D-glucosamine transport via PEP:Pyr PTS
   Phosphoenolpyruvate [cytosol] + GLUM [extracellular] ⇌ Pyruvate [cytosol] + D-Glucosamine phosphate [cytosol]
   Genes: 1590_._469_._peg_._1068

10. D-fructose transport via PEP:Pyr PTS
   Phosphoenolpyruvate [cytosol] + D-Fructose [extracellular] ⇌ Pyruvate [cytosol] + D-fructose-1-phosphate [cytosol]
   Genes: 1590_._469_._peg_._1068 and 1590_._469_._peg_._1779 and 1590_._469_._peg_._1779 and 1590_._469_._peg_._1779

11. mannitol transport via PEP:Pyr PTS
   Phosphoenolpyruvate [cytosol] + D-Mannitol [extracellular] ⇌ Pyruvate [cytosol] + D-mannitol-1-phosphate [cytosol]
   Genes: 1590_._469_._peg_._1068 and 1590_._469_._peg_._204 and 1590_._469_._peg_._204 and 1590_._469_._peg_._206

12. maltose transport via PEP:Pyr PTS
   Phosphoenolpyruvate [cytosol] + Maltose [extracellular] ⇌ Pyruvate [cytosol] + maltose-6-phosphate [cytosol]
   Genes: 1590_._469_._peg_._1068

13. sucrose transport via PEP:Pyr PTS
   Phosphoenolpyruvate [cytosol] + Sucrose [extracellular] ⇌ Pyruvate [cytosol] + 6-Phosphosucrose [cytosol]
   Genes: (1590_._469_._peg_._164 or 1590_._469_._peg_._2755 or 1590_._469_._peg_._2756) and (1590_._469_._peg_._164 or 1590_._469_._peg_._2755 or 1590_._469_._peg_._2756) and 1590_._469_._peg_._1068

14. Galactitol transport via PEP:Pyr PTS
   Phosphoenolpyruvate [cytosol] + Dulcose [extracellular] ⇌ Pyruvate [cytosol] + Galactitol 1-phosphate [cytosol]
   Genes: 1590_._469_._peg_._1068 and 1590_._469_._peg_._3017 and 1590_._469_._peg_._3018

15. N-Acetyl-D-glucosamine transport via PEP:Pyr PTS
   Phosphoenolpyruvate [cytosol] + N-Acetyl-D-glucosamine [extracellular] ⇌ Pyruvate [cytosol] + N-Acetyl-D-glucosamine 6-phosphate [cytosol]
   Genes: (1590_._469_._peg_._2179 or 1590_._469_._peg_._2557) and (1590_._469_._peg_._2179 or 1590_._469_._peg_._2557) and 1590_._469_._peg_._1068

16. arbutin transport via PEP:Pyr PTS
   Phosphoenolpyruvate [cytosol] + Ursin [extracellular] ⇌ Pyruvate [cytosol] + Arbutin-6P [cytosol]
   Genes: (1590_._469_._peg_._1163 or 1590_._469_._peg_._2995 or 1590_._469_._peg_._2999 or 1590_._469_._peg_._746) and (1590_._469_._peg_._2995 or 1590_._469_._peg_._2999 or 1590_._469_._peg_._746) and (1590_._469_._peg_._2995 or 1590_._469_._peg_._2999 or 1590_._469_._peg_._746) and 1590_._469_._peg_._1068

17. D-sorbitol transport via PEP:Pyr PTS
   Phosphoenolpyruvate [cytosol] + Sorbitol [extracellular] ⇌ Pyruvate [cytosol] + Sorbitol 6-phosphate [cytosol]
   Genes: 1590_._469_._peg_._1068 and 1590_._469_._peg_._3048 and 1590_._469_._peg_._3050

18. D-mannose transport via PEP:Pyr PTS
   Phosphoenolpyruvate [cytosol] + D-Mannose [extracellular] ⇌ Pyruvate [cytosol] + D-mannose-6-phosphate [cytosol]
   Genes: 1590_._469_._peg_._523 or ((1590_._469_._peg_._521 or 1590_._469_._peg_._526 or 1590_._469_._peg_._527) and (1590_._469_._peg_._521 or 1590_._469_._peg_._526 or 1590_._469_._peg_._527) and 1590_._469_._peg_._1068 and 1590_._469_._peg_._522)

19. D-glucose transport via PEP:Pyr PTS
   D-Glucose [extracellular] + Phosphoenolpyruvate [cytosol] ⇌ Pyruvate [cytosol] + D-glucose-6-phosphate [cytosol]
   Genes: 1590_._469_._peg_._1068

20. trehalose transport via PEP:Pyr PTS
   Phosphoenolpyruvate [cytosol] + TRHL [extracellular] ⇌ Pyruvate [cytosol] + Trehalose 6-phosphate [cytosol]
   Genes: (1590_._469_._peg_._225 or 1590_._469_._peg_._226 or 1590_._469_._peg_._2777) and (1590_._469_._peg_._225 or 1590_._469_._peg_._226 or 1590_._469_._peg_._2777) and 1590_._469_._peg_._1068

21. cellobiose transport via PEP:Pyr PTS
   Phosphoenolpyruvate [cytosol] + CELB [extracellular] ⇌ Pyruvate [cytosol] + cellobiose 6-phoshate [cytosol]
   Genes: ((1590_._469_._peg_._1162 or 1590_._469_._peg_._2378) and (1590_._469_._peg_._1164 or 1590_._469_._peg_._242 or 1590_._469_._peg_._2593 or 1590_._469_._peg_._2990 or 1590_._469_._peg_._388 or 1590_._469_._peg_._389 or 1590_._469_._peg_._392 or 1590_._469_._peg_._986)) or (1590_._469_._peg_._1163 or 1590_._469_._peg_._2379 or 1590_._469_._peg_._2592)

22. Cadmium-translocating P-type ATPase, EC 3.6.3.3, 3.6.3.46, 3.A.3.-.-
   H2O [cytosol] + ATP [cytosol] + Cd2+ [cytosol] → ADP [cytosol] + Phosphate [cytosol] + H+ [cytosol] + Cd2+ [extracellular]
   Genes: 1590_._469_._peg_._2631 or 1590_._469_._peg_._2849 or 1590_._469_._peg_._2881

23. ATP phosphohydrolase (glycerol-3-phosphate-importing), EC 3.6.3.20, 7.6.2.j
   H2O [cytosol] + ATP [cytosol] + Glycerol-3-phosphate [extracellular] → ADP [cytosol] + Phosphate [cytosol] + H+ [cytosol] + Glycerol-3-phosphate [cytosol]
   Genes: 1590_._469_._peg_._1110 or 1590_._469_._peg_._1109

24. H2Ot5
   H2O [cytosol] → H2O [extracellular]

25. Na+/glutamate symport
   L-Glutamate [extracellular] + Na+ [extracellular] ⇌ L-Glutamate [cytosol] + Na+ [cytosol]
   Genes: 1590_._469_._peg_._2411

26. L-arabinose transport via proton symport
   H+ [extracellular] + L-Arabinose [extracellular] ⇌ H+ [cytosol] + L-Arabinose [cytosol]
   Genes: 1590_._469_._peg_._3028

27. oligopeptide-transporting ATPase, EC 3.6.3.23, 3.A.1.5.-
   H2O [cytosol] + ATP [cytosol] + Cys-Gly [extracellular] → ADP [cytosol] + Phosphate [cytosol] + H+ [cytosol] + Cys-Gly [cytosol]
   Genes: 1590_._469_._peg_._1062 or 1590_._469_._peg_._1060 or 1590_._469_._peg_._1061 or (1590_._469_._peg_._1058 or 1590_._469_._peg_._17 or 1590_._469_._peg_._177 or 1590_._469_._peg_._178 or 1590_._469_._peg_._3278 or 1590_._469_._peg_._654 or 1590_._469_._peg_._79)

28. D-gluconate transport via proton symport, reversible
   H+ [extracellular] + GLCN [extracellular] ⇌ H+ [cytosol] + GLCN [cytosol]
   Genes: 1590_._469_._peg_._1048

29. Ammonia transport via diffusion
   NH3 [extracellular] ⇌ NH3 [cytosol]
   Genes: 1590_._469_._peg_._307

30. iron (II) transport via ABC system
   H2O [cytosol] + ATP [cytosol] + Fe2+ [extracellular] → ADP [cytosol] + Phosphate [cytosol] + H+ [cytosol] + Fe2+ [cytosol]
   Genes: 1590_._469_._peg_._1232

31. oligopeptide-transporting ATPase, EC 3.6.3.23, 3.A.1.5.-
   H2O [cytosol] + ATP [cytosol] + Gly-Met [extracellular] → ADP [cytosol] + Phosphate [cytosol] + H+ [cytosol] + Gly-Met [cytosol]
   Genes: 1590_._469_._peg_._1062 or 1590_._469_._peg_._1060 or 1590_._469_._peg_._1061 or (1590_._469_._peg_._1058 or 1590_._469_._peg_._17 or 1590_._469_._peg_._177 or 1590_._469_._peg_._178 or 1590_._469_._peg_._3278 or 1590_._469_._peg_._654 or 1590_._469_._peg_._79)

32. phosphate-transporting ATPase, EC 3.6.3.27, 3.A.1.7.-, 7.3.2.1
   H2O [cytosol] + ATP [cytosol] + Phosphate [extracellular] ⇌ ADP [cytosol] + 2 Phosphate [cytosol] + H+ [cytosol]
   Genes: (1590_._469_._peg_._604 or 1590_._469_._peg_._614) and (1590_._469_._peg_._617 or 1590_._469_._peg_._618) and 1590_._469_._peg_._615 and 1590_._469_._peg_._616

33. nonpolar-amino-acid-transporting ATPase, EC 3.6.3.22
   H2O [cytosol] + ATP [cytosol] + L-Methionine [extracellular] → ADP [cytosol] + Phosphate [cytosol] + L-Methionine [cytosol] + H+ [cytosol]
   Genes: (1590_._469_._peg_._1465 or 1590_._469_._peg_._2010 or 1590_._469_._peg_._297) and (1590_._469_._peg_._1466 or 1590_._469_._peg_._2009 or 1590_._469_._peg_._295)

34. cytochrome oxidase bo3 (ubiquinol-8: 2.5 protons)
   0.5 O2 [cytosol] + 2.5 H+ [cytosol] + Ubiquinol-8 [cytosol] → H2O [cytosol] + 2.5 H+ [extracellular] + Ubiquinone-8 [cytosol]
   Genes: 1590_._469_._peg_._963 and 1590_._469_._peg_._964

35. Choline ABC transport
   H2O [cytosol] + ATP [cytosol] + Choline sulfate [extracellular] → ADP [cytosol] + Phosphate [cytosol] + H+ [cytosol] + Choline sulfate [cytosol]
   Genes: 1590_._469_._peg_._1334

36. zinc transport via ABC system, EC 3.A.1.15.-, 7.2.2.s
   H2O [cytosol] + ATP [cytosol] + Zn2+ [extracellular] → ADP [cytosol] + Phosphate [cytosol] + Zn2+ [cytosol] + H+ [cytosol]
   Genes: 1590_._469_._peg_._414

37. choline transport via ABC system
   H2O [cytosol] + ATP [cytosol] + Choline [extracellular] → ADP [cytosol] + Phosphate [cytosol] + H+ [cytosol] + Choline [cytosol]
   Genes: 1590_._469_._peg_._1334

38. oligopeptide-transporting ATPase, EC 3.6.3.23, 3.A.1.5.-
   H2O [cytosol] + ATP [cytosol] + ala-L-asp-L [extracellular] → ADP [cytosol] + Phosphate [cytosol] + H+ [cytosol] + ala-L-asp-L [cytosol]
   Genes: 1590_._469_._peg_._1062 or 1590_._469_._peg_._1060 or 1590_._469_._peg_._1061 or (1590_._469_._peg_._1058 or 1590_._469_._peg_._17 or 1590_._469_._peg_._177 or 1590_._469_._peg_._178 or 1590_._469_._peg_._3278 or 1590_._469_._peg_._654 or 1590_._469_._peg_._79)

39. Gly-Phe ABC transporters, EC 3.A.1.5.-
   H2O [cytosol] + ATP [cytosol] + Gly-Phe [extracellular] → ADP [cytosol] + Phosphate [cytosol] + H+ [cytosol] + Gly-Phe [cytosol]
   Genes: 1590_._469_._peg_._1062 or 1590_._469_._peg_._1060 or 1590_._469_._peg_._1061 or (1590_._469_._peg_._1058 or 1590_._469_._peg_._17 or 1590_._469_._peg_._177 or 1590_._469_._peg_._178 or 1590_._469_._peg_._3278 or 1590_._469_._peg_._654 or 1590_._469_._peg_._79)

40. D-serine transport via proton symport, EC 2.A.3.1.-
   H+ [extracellular] + D-Serine [extracellular] ⇌ H+ [cytosol] + D-Serine [cytosol]
   Genes: 1590_._469_._peg_._1526 or 1590_._469_._peg_._1907 or 1590_._469_._peg_._2860

41. SERt2, EC 2.A.42.-.-
   L-Serine [extracellular] + H+ [extracellular] ⇌ L-Serine [cytosol] + H+ [cytosol]
   Genes: (1590_._469_._peg_._1526 or 1590_._469_._peg_._1907 or 1590_._469_._peg_._2860) or 1590_._469_._peg_._447

42. D-xylose transport in via proton symport
   H+ [extracellular] + Xylose [extracellular] ⇌ H+ [cytosol] + Xylose [cytosol]
   Genes: 1590_._469_._peg_._3028 or (1590_._469_._peg_._286 or 1590_._469_._peg_._836)

43. D-methionine transport via ABC system, EC 7.4.2.j
   H2O [cytosol] + ATP [cytosol] + D-Methionine [extracellular] → ADP [cytosol] + Phosphate [cytosol] + H+ [cytosol] + D-Methionine [cytosol]
   Genes: (1590_._469_._peg_._1465 or 1590_._469_._peg_._2010 or 1590_._469_._peg_._297) and (1590_._469_._peg_._1466 or 1590_._469_._peg_._2009 or 1590_._469_._peg_._295)

44. Butyro-betaine ABC transport
   H2O [cytosol] + ATP [cytosol] + Butyro-betaine [extracellular] → ADP [cytosol] + Phosphate [cytosol] + H+ [cytosol] + Butyro-betaine [cytosol]
   Genes: (1590_._469_._peg_._3211 or 1590_._469_._peg_._322) and (1590_._469_._peg_._3212 or 1590_._469_._peg_._323) and 1590_._469_._peg_._322

45. Gly-Cys ABC transporters, EC 3.A.1.5.-
   H2O [cytosol] + ATP [cytosol] + Gly-Cys [extracellular] → ADP [cytosol] + Phosphate [cytosol] + H+ [cytosol] + Gly-Cys [cytosol]
   Genes: 1590_._469_._peg_._1062 or 1590_._469_._peg_._1060 or 1590_._469_._peg_._1061 or (1590_._469_._peg_._1058 or 1590_._469_._peg_._17 or 1590_._469_._peg_._177 or 1590_._469_._peg_._178 or 1590_._469_._peg_._3278 or 1590_._469_._peg_._654 or 1590_._469_._peg_._79)

46. Xanthine ion-coupled transport, EC 2.A.40.-.-
   H+ [extracellular] + XAN [extracellular] ⇌ H+ [cytosol] + XAN [cytosol]
   Genes: 1590_._469_._peg_._2314

47. oligopeptide-transporting ATPase, EC 3.6.3.23, 3.A.1.5.-
   H2O [cytosol] + ATP [cytosol] + Gly-Gln [extracellular] → ADP [cytosol] + Phosphate [cytosol] + H+ [cytosol] + Gly-Gln [cytosol]
   Genes: 1590_._469_._peg_._1062 or 1590_._469_._peg_._1060 or 1590_._469_._peg_._1061 or (1590_._469_._peg_._1058 or 1590_._469_._peg_._17 or 1590_._469_._peg_._177 or 1590_._469_._peg_._178 or 1590_._469_._peg_._3278 or 1590_._469_._peg_._654 or 1590_._469_._peg_._79)

48. allantoin transport in via proton symport
   H+ [extracellular] + Allantoin [extracellular] ⇌ H+ [cytosol] + Allantoin [cytosol]
   Genes: 1590_._469_._peg_._2889

49. riboflavin transport in via proton symport
   H+ [extracellular] + Riboflavin [extracellular] ⇌ H+ [cytosol] + Riboflavin [cytosol]
   Genes: 1590_._469_._peg_._1591

50. D-alanine transport via proton symport, EC 2.A.3.1.-
   H+ [extracellular] + D-Alanine [extracellular] ⇌ H+ [cytosol] + D-Alanine [cytosol]
   Genes: (1590_._469_._peg_._1526 or 1590_._469_._peg_._1907 or 1590_._469_._peg_._2860) or (1590_._469_._peg_._1526 or 1590_._469_._peg_._1907 or 1590_._469_._peg_._2860)

51. D-galactose transport in via proton symport
   H+ [extracellular] + Galactose [extracellular] ⇌ H+ [cytosol] + Galactose [cytosol]
   Genes: 1590_._469_._peg_._3028 or 1590_._469_._peg_._443

52. cytosine transport in via proton symport
   H+ [extracellular] + Cytosine [extracellular] ⇌ H+ [cytosol] + Cytosine [cytosol]
   Genes: 1590_._469_._peg_._2889

53. Na+/malate symporter
   L-Malate [extracellular] + Na+ [extracellular] ⇌ L-Malate [cytosol] + Na+ [cytosol]
   Genes: 1590_._469_._peg_._47 or 1590_._469_._peg_._935

54. a-ketoglutarate/malate translocator, extracellular
   2-Oxoglutarate [cytosol] + L-Malate [extracellular] ⇌ 2-Oxoglutarate [extracellular] + L-Malate [cytosol]
   Genes: 1590_._469_._peg_._924

55. Transport of a-ketoglutarate, extracellular, EC 2.A.1.6.-
   2-Oxoglutarate [extracellular] + H+ [extracellular] ⇌ 2-Oxoglutarate [cytosol] + H+ [cytosol]
   Genes: 1590_._469_._peg_._47 or 1590_._469_._peg_._935

56. Maltose permease MAL31, EC 2.A.56.-.-
   H+ [extracellular] + L-Malate [extracellular] ⇌ H+ [cytosol] + L-Malate [cytosol]
   Genes: 1590_._469_._peg_._47 or 1590_._469_._peg_._935

57. Thiamine transporter
   H+ [extracellular] + Thiamin [extracellular] ⇌ H+ [cytosol] + Thiamin [cytosol]
   Genes: 1590_._469_._peg_._2889

58. L-lactate reversible transport via proton symport
   H+ [extracellular] + L-Lactate [extracellular] ⇌ H+ [cytosol] + L-Lactate [cytosol]
   Genes: 1590_._469_._peg_._1529

59. L-lysine reversible transport via proton symport
   L-Lysine [extracellular] + H+ [extracellular] ⇌ L-Lysine [cytosol] + H+ [cytosol]
   Genes: 1590_._469_._peg_._860

60. Glycine betaine transport via ABC system, EC 3.A.1.12.-
   H2O [cytosol] + ATP [cytosol] + BET [extracellular] → ADP [cytosol] + Phosphate [cytosol] + H+ [cytosol] + BET [cytosol]
   Genes: ((1590_._469_._peg_._3211 or 1590_._469_._peg_._322) and (1590_._469_._peg_._3212 or 1590_._469_._peg_._323) and 1590_._469_._peg_._322) or (1590_._469_._peg_._3212 or 1590_._469_._peg_._323)

61. Gly-Try ABC transporters, EC 3.A.1.5.-
   H2O [cytosol] + ATP [cytosol] + Gly-Tyr [extracellular] → ADP [cytosol] + Phosphate [cytosol] + H+ [cytosol] + Gly-Tyr [cytosol]
   Genes: 1590_._469_._peg_._1062 or 1590_._469_._peg_._1060 or 1590_._469_._peg_._1061 or (1590_._469_._peg_._1058 or 1590_._469_._peg_._17 or 1590_._469_._peg_._177 or 1590_._469_._peg_._178 or 1590_._469_._peg_._3278 or 1590_._469_._peg_._654 or 1590_._469_._peg_._79)

62. ATP phosphohydrolase (ferric-ion-transporting), EC 3.6.3.30, 7.2.2.e
   H2O [cytosol] + ATP [cytosol] + fe3 [extracellular] → ADP [cytosol] + Phosphate [cytosol] + H+ [cytosol] + fe3 [cytosol]

63. Proton sodium antiport
   H+ [cytosol] + Na+ [extracellular] ⇌ H+ [extracellular] + Na+ [cytosol]
   Genes: (1590_._469_._peg_._2418 or 1590_._469_._peg_._357) or (1590_._469_._peg_._2238 or 1590_._469_._peg_._2288 or 1590_._469_._peg_._683 or 1590_._469_._peg_._761) or (1590_._469_._peg_._2238 or 1590_._469_._peg_._2288 or 1590_._469_._peg_._683 or 1590_._469_._peg_._761)

64. manganese transport in via proton symport, EC 2.A.55.-.-
   Mn2+ [extracellular] + H+ [extracellular] → Mn2+ [cytosol] + H+ [cytosol]
   Genes: 1590_._469_._peg_._1084 or 1590_._469_._peg_._232 or 1590_._469_._peg_._2578

65. cobalt transport in/out via permease (no H+)
   Co2+ [cytosol] ⇌ Co2+ [extracellular]
   Genes: 1590_._469_._peg_._1874

66. arsenobetaine transport in via ABC system
   H2O [cytosol] + ATP [cytosol] + ARSENOBETAINE [extracellular] → ADP [cytosol] + Phosphate [cytosol] + H+ [cytosol] + ARSENOBETAINE [cytosol]
   Genes: (1590_._469_._peg_._3211 or 1590_._469_._peg_._322) and (1590_._469_._peg_._3212 or 1590_._469_._peg_._323) and 1590_._469_._peg_._322

67. L-methionine S-oxide transport via ABC system
   H2O [cytosol] + ATP [cytosol] + L-Methionine S-oxide [extracellular] → ADP [cytosol] + Phosphate [cytosol] + H+ [cytosol] + L-Methionine S-oxide [cytosol]
   Genes: (1590_._469_._peg_._1465 or 1590_._469_._peg_._2010 or 1590_._469_._peg_._297) and (1590_._469_._peg_._1466 or 1590_._469_._peg_._2009 or 1590_._469_._peg_._295)

68. Mercury (Hg+2) ABC transporter
   H2O [cytosol] + ATP [cytosol] + Hg2+ [cytosol] → ADP [cytosol] + Phosphate [cytosol] + H+ [cytosol] + Hg2+ [extracellular]
   Genes: 1590_._469_._peg_._2631 or 1590_._469_._peg_._2849 or 1590_._469_._peg_._2881

69. oligopeptide-transporting ATPase, EC 3.6.3.23, 3.A.1.5.-
   H2O [cytosol] + ATP [cytosol] + Ala-Leu [extracellular] → ADP [cytosol] + Phosphate [cytosol] + H+ [cytosol] + Ala-Leu [cytosol]
   Genes: 1590_._469_._peg_._1062 or 1590_._469_._peg_._1060 or 1590_._469_._peg_._1061 or (1590_._469_._peg_._1058 or 1590_._469_._peg_._17 or 1590_._469_._peg_._177 or 1590_._469_._peg_._178 or 1590_._469_._peg_._3278 or 1590_._469_._peg_._654 or 1590_._469_._peg_._79)

70. oligopeptide-transporting ATPase, EC 3.6.3.23
   H2O [cytosol] + ATP [cytosol] + gly-asp-L [extracellular] → ADP [cytosol] + Phosphate [cytosol] + H+ [cytosol] + gly-asp-L [cytosol]
   Genes: 1590_._469_._peg_._1062 or 1590_._469_._peg_._1060 or 1590_._469_._peg_._1061 or (1590_._469_._peg_._1058 or 1590_._469_._peg_._17 or 1590_._469_._peg_._177 or 1590_._469_._peg_._178 or 1590_._469_._peg_._3278 or 1590_._469_._peg_._654 or 1590_._469_._peg_._79)

71. cytochrome oxidase bd (menaquinol-8: 2 protons)
   0.5 O2 [cytosol] + 2 H+ [cytosol] + Menaquinol 8 [cytosol] → H2O [cytosol] + 2 H+ [extracellular] + Menaquinone 8 [cytosol]
   Genes: 1590_._469_._peg_._963 or 1590_._469_._peg_._964

72. monosaccharide-transporting ATPase, EC 3.6.3.17
   H2O [cytosol] + ATP [cytosol] + D-Ribose [extracellular] → ADP [cytosol] + Phosphate [cytosol] + H+ [cytosol] + D-Ribose [cytosol]
   Genes: 1590_._469_._peg_._3054

73. Hypoxanthine ion-coupled transport
   H+ [extracellular] + HYXN [extracellular] ⇌ H+ [cytosol] + HYXN [cytosol]
   Genes: 1590_._469_._peg_._2316 or 1590_._469_._peg_._716

74. Crotono-betaine ABC transport
   H2O [cytosol] + ATP [cytosol] + crotonobetaine [extracellular] → ADP [cytosol] + Phosphate [cytosol] + H+ [cytosol] + crotonobetaine [cytosol]
   Genes: (1590_._469_._peg_._3211 or 1590_._469_._peg_._322) and (1590_._469_._peg_._3212 or 1590_._469_._peg_._323) and 1590_._469_._peg_._322

75. Dipeptide transport via ABC system (gly-pro-L), EC 3.A.1.5.-
   H2O [cytosol] + ATP [cytosol] + gly-pro-L [extracellular] → ADP [cytosol] + Phosphate [cytosol] + H+ [cytosol] + gly-pro-L [cytosol]
   Genes: 1590_._469_._peg_._1062 or 1590_._469_._peg_._1060 or 1590_._469_._peg_._1061 or (1590_._469_._peg_._1058 or 1590_._469_._peg_._17 or 1590_._469_._peg_._177 or 1590_._469_._peg_._178 or 1590_._469_._peg_._3278 or 1590_._469_._peg_._654 or 1590_._469_._peg_._79)

76. Gly-Leu ABC transporters, EC 3.A.1.5.-
   H2O [cytosol] + ATP [cytosol] + Gly-Leu [extracellular] → ADP [cytosol] + Phosphate [cytosol] + H+ [cytosol] + Gly-Leu [cytosol]
   Genes: 1590_._469_._peg_._1062 or 1590_._469_._peg_._1060 or 1590_._469_._peg_._1061 or (1590_._469_._peg_._1058 or 1590_._469_._peg_._17 or 1590_._469_._peg_._177 or 1590_._469_._peg_._178 or 1590_._469_._peg_._3278 or 1590_._469_._peg_._654 or 1590_._469_._peg_._79)

77. Biotin ABC transporter
   H2O [cytosol] + ATP [cytosol] + BIOT [extracellular] → ADP [cytosol] + Phosphate [cytosol] + H+ [cytosol] + BIOT [cytosol]
   Genes: 1590_._469_._peg_._291

78. ABC-type manganese permease complex, EC 3.6.3.35, 3.A.1.15.-, 7.2.2.c
   H2O [cytosol] + ATP [cytosol] + Mn2+ [extracellular] → ADP [cytosol] + Phosphate [cytosol] + Mn2+ [cytosol] + H+ [cytosol]
   Genes: 1590_._469_._peg_._930 and 1590_._469_._peg_._931 and 1590_._469_._peg_._932

79. O2 transport via diffusion
   O2 [extracellular] ⇌ O2 [cytosol]

80. Dipeptide transport via ABC system (gly-glu)
   H2O [cytosol] + ATP [cytosol] + gly-glu-L [extracellular] → ADP [cytosol] + Phosphate [cytosol] + H+ [cytosol] + gly-glu-L [cytosol]
   Genes: 1590_._469_._peg_._1062 or 1590_._469_._peg_._1060 or 1590_._469_._peg_._1061 or (1590_._469_._peg_._1058 or 1590_._469_._peg_._17 or 1590_._469_._peg_._177 or 1590_._469_._peg_._178 or 1590_._469_._peg_._3278 or 1590_._469_._peg_._654 or 1590_._469_._peg_._79)

81. oligopeptide-transporting ATPase, EC 3.6.3.23, 3.A.1.5.-
   H2O [cytosol] + ATP [cytosol] + Ala-Gln [extracellular] → ADP [cytosol] + Phosphate [cytosol] + H+ [cytosol] + Ala-Gln [cytosol]
   Genes: 1590_._469_._peg_._1062 or 1590_._469_._peg_._1060 or 1590_._469_._peg_._1061 or (1590_._469_._peg_._1058 or 1590_._469_._peg_._17 or 1590_._469_._peg_._177 or 1590_._469_._peg_._178 or 1590_._469_._peg_._3278 or 1590_._469_._peg_._654 or 1590_._469_._peg_._79)

82. Uracil permease, EC 2.A.40.-.-
   H+ [extracellular] + Uracil [extracellular] ⇌ H+ [cytosol] + Uracil [cytosol]
   Genes: 1590_._469_._peg_._2889 or 1590_._469_._peg_._2027

83. ATP phosphohydrolase (polar-amino-acid-importing), EC 3.6.3.21, 7.4.2.1
   H2O [cytosol] + ATP [cytosol] + L-Glutamine [extracellular] → ADP [cytosol] + Phosphate [cytosol] + L-Glutamine [cytosol] + H+ [cytosol]
   Genes: 1590_._469_._peg_._740

84. Dipeptide transport via ABC system (met-ala), EC 3.A.1.5.-
   H2O [cytosol] + ATP [cytosol] + met-L-ala-L [extracellular] → ADP [cytosol] + Phosphate [cytosol] + H+ [cytosol] + met-L-ala-L [cytosol]
   Genes: 1590_._469_._peg_._1062 or 1590_._469_._peg_._1060 or 1590_._469_._peg_._1061 or (1590_._469_._peg_._1058 or 1590_._469_._peg_._17 or 1590_._469_._peg_._177 or 1590_._469_._peg_._178 or 1590_._469_._peg_._3278 or 1590_._469_._peg_._654 or 1590_._469_._peg_._79)

85. Dipeptide transport via ABC system (gly-asn), EC 3.A.1.5.-
   H2O [cytosol] + ATP [cytosol] + gly-asn-L [extracellular] → ADP [cytosol] + Phosphate [cytosol] + H+ [cytosol] + gly-asn-L [cytosol]
   Genes: 1590_._469_._peg_._1062 or 1590_._469_._peg_._1060 or 1590_._469_._peg_._1061 or (1590_._469_._peg_._1058 or 1590_._469_._peg_._17 or 1590_._469_._peg_._177 or 1590_._469_._peg_._178 or 1590_._469_._peg_._3278 or 1590_._469_._peg_._654 or 1590_._469_._peg_._79)

86. Potassium uptake, EC 1.A.1.-.-
   K+ [extracellular] ⇌ K+ [cytosol]
   Genes: 1590_._469_._peg_._1927

87. oligopeptide-transporting ATPase, EC 3.6.3.23, 3.A.1.5.-
   H2O [cytosol] + ATP [cytosol] + Ala-His [extracellular] → ADP [cytosol] + Phosphate [cytosol] + H+ [cytosol] + Ala-His [cytosol]
   Genes: 1590_._469_._peg_._1062 or 1590_._469_._peg_._1060 or 1590_._469_._peg_._1061 or (1590_._469_._peg_._1058 or 1590_._469_._peg_._17 or 1590_._469_._peg_._177 or 1590_._469_._peg_._178 or 1590_._469_._peg_._3278 or 1590_._469_._peg_._654 or 1590_._469_._peg_._79)

88. thiamine transport via ABC system, EC 7.6.2.p
   H2O [cytosol] + ATP [cytosol] + Thiamin [extracellular] → ADP [cytosol] + Phosphate [cytosol] + H+ [cytosol] + Thiamin [cytosol]
   Genes: 1590_._469_._peg_._193 and 1590_._469_._peg_._194

89. CO2 transporter via diffusion
   CO2 [extracellular] ⇌ CO2 [cytosol]

90. spermidine transport via ABC system, EC 3.6.3.31
   H2O [cytosol] + ATP [cytosol] + Spermidine [extracellular] → ADP [cytosol] + Phosphate [cytosol] + H+ [cytosol] + Spermidine [cytosol]

91. calcium transport in/out via proton antiporter, EC 2.A.19.-.-
   Ca2+ [extracellular] + H+ [cytosol] → Ca2+ [cytosol] + H+ [extracellular]

92. chlorideion transport out via diffusion
   Cl- [extracellular] → Cl- [cytosol]

93. Menaquinone transport
   Menaquinone 7 [extracellular] → Menaquinone 7 [cytosol]

94. sulfate transport in via proton symport, EC 2.A.53.-.-
   Sulfate [extracellular] + H+ [extracellular] → Sulfate [cytosol] + H+ [cytosol]

95. Pantothenate sodium symporter
   PAN [extracellular] + Na+ [extracellular] → PAN [cytosol] + Na+ [cytosol]

96. Octadecanoate transport via proton symport
   H+ [extracellular] + ocdca [extracellular] → H+ [cytosol] + ocdca [cytosol]

97. L-valine transport in via proton symport
   H+ [extracellular] + L-Valine [extracellular] → H+ [cytosol] + L-Valine [cytosol]

98. NMN permease
   Nicotinamide ribonucleotide [extracellular] → Nicotinamide ribonucleotide [cytosol]

99. Heme transport via ABC system
   H2O [cytosol] + ATP [cytosol] + Heme [extracellular] → ADP [cytosol] + Phosphate [cytosol] + Heme [cytosol] + H+ [cytosol]

100. ATP-dependent permease AUS1
   Lanosterol [extracellular] → Lanosterol [cytosol]

101. folate transport via proton simport
   H+ [extracellular] + Folate [extracellular] → H+ [cytosol] + Folate [cytosol]

102. Branched chain amino acid:H+ symporter (Isoleucine)
   H+ [extracellular] + L-Isoleucine [extracellular] → H+ [cytosol] + L-Isoleucine [cytosol]

103. Copper transport via ABC system
   H2O [cytosol] + ATP [cytosol] + Cu2+ [extracellular] → ADP [cytosol] + Phosphate [cytosol] + Cu2+ [cytosol] + H+ [cytosol]
   Genes: 1590_._469_._peg_._2631 or 1590_._469_._peg_._2849 or 1590_._469_._peg_._2881

104. Copper-transporting ATPase, EC 3.6.3.-, 3.6.3.4, 3.A.3.-.-
   H2O [cytosol] + ATP [cytosol] + Cu2+ [cytosol] → ADP [cytosol] + Phosphate [cytosol] + Cu2+ [extracellular] + H+ [cytosol]
   Genes: 1590_._469_._peg_._2631 or 1590_._469_._peg_._2849 or 1590_._469_._peg_._2881

105. Mg2+-importing ATPase, EC 3.6.3.2, 7.2.2.m
   H2O [cytosol] + ATP [cytosol] + Mg [extracellular] → ADP [cytosol] + Phosphate [cytosol] + H+ [cytosol] + Mg [cytosol]

106. magnesium transport in/out via permease (no H+), EC 1.A.35.-.-
   Mg [cytosol] ⇌ Mg [extracellular]
   Genes: 1590_._469_._peg_._1874

Genes: 1590_._469_._peg_._963, 1590_._469_._peg_._1465, 1590_._469_._peg_._2010, 1590_._469_._peg_._297, 1590_._469_._peg_._1466, 1590_._469_._peg_._2009, 1590_._469_._peg_._295, 1590_._469_._peg_._2631, 1590_._469_._peg_._2849, 1590_._469_._peg_._2881, 1590_._469_._peg_._1526, 1590_._469_._peg_._1907, 1590_._469_._peg_._2860, 1590_._469_._peg_._1062, 1590_._469_._peg_._1060, 1590_._469_._peg_._1061, 1590_._469_._peg_._1058, 1590_._469_._peg_._17, 1590_._469_._peg_._177, 1590_._469_._peg_._178, 1590_._469_._peg_._3278, 1590_._469_._peg_._654, 1590_._469_._peg_._79, 1590_._469_._peg_._1163, 1590_._469_._peg_._2995, 1590_._469_._peg_._2999, 1590_._469_._peg_._746, 1590_._469_._peg_._1068, 1590_._469_._peg_._1779, 1590_._469_._peg_._1110, 1590_._469_._peg_._1109, 1590_._469_._peg_._2411, 1590_._469_._peg_._3028, 1590_._469_._peg_._204, 1590_._469_._peg_._206, 1590_._469_._peg_._1048, 1590_._469_._peg_._307, 1590_._469_._peg_._1232, 1590_._469_._peg_._604, 1590_._469_._peg_._614, 1590_._469_._peg_._617, 1590_._469_._peg_._618, 1590_._469_._peg_._615, 1590_._469_._peg_._616, 1590_._469_._peg_._964, 1590_._469_._peg_._1334, 1590_._469_._peg_._414, 1590_._469_._peg_._164, 1590_._469_._peg_._2755, 1590_._469_._peg_._2756, 1590_._469_._peg_._3017, 1590_._469_._peg_._3018, 1590_._469_._peg_._447, 1590_._469_._peg_._286, 1590_._469_._peg_._836, 1590_._469_._peg_._2179, 1590_._469_._peg_._2557, 1590_._469_._peg_._3211, 1590_._469_._peg_._322, 1590_._469_._peg_._3212, 1590_._469_._peg_._323, 1590_._469_._peg_._2314, 1590_._469_._peg_._2889, 1590_._469_._peg_._1591, 1590_._469_._peg_._3048, 1590_._469_._peg_._3050, 1590_._469_._peg_._443, 1590_._469_._peg_._924, 1590_._469_._peg_._47, 1590_._469_._peg_._935, 1590_._469_._peg_._523, 1590_._469_._peg_._521, 1590_._469_._peg_._526, 1590_._469_._peg_._527, 1590_._469_._peg_._522, 1590_._469_._peg_._1529, 1590_._469_._peg_._860, 1590_._469_._peg_._2418, 1590_._469_._peg_._357, 1590_._469_._peg_._2238, 1590_._469_._peg_._2288, 1590_._469_._peg_._683, 1590_._469_._peg_._761, 1590_._469_._peg_._1084, 1590_._469_._peg_._232, 1590_._469_._peg_._2578, 1590_._469_._peg_._1874, 1590_._469_._peg_._225, 1590_._469_._peg_._226, 1590_._469_._peg_._2777, 1590_._469_._peg_._3054, 1590_._469_._peg_._2316, 1590_._469_._peg_._716, 1590_._469_._peg_._291, 1590_._469_._peg_._930, 1590_._469_._peg_._931, 1590_._469_._peg_._932, 1590_._469_._peg_._2027, 1590_._469_._peg_._740, 1590_._469_._peg_._1927, 1590_._469_._peg_._193, 1590_._469_._peg_._194, 1590_._469_._peg_._1162, 1590_._469_._peg_._2378, 1590_._469_._peg_._1164, 1590_._469_._peg_._242, 1590_._469_._peg_._2593, 1590_._469_._peg_._2990, 1590_._469_._peg_._388, 1590_._469_._peg_._389, 1590_._469_._peg_._392, 1590_._469_._peg_._986, 1590_._469_._peg_._2379, 1590_._469_._peg_._2592